AGORA2 Escherichia coli DEC5A: Geraniol degradation
Organism: Escherichia coli DEC5A
4 reactions and 8 genes.

reaction | equation | compartment | EC | gene rule | PMID
geranyl-diphosphate diphosphate-lyase [(3R)-linalool-forming] | Geranyl diphosphate + Water <-> (3R)-Linalool + Diphosphate | cytosol | - | WP_000424181.1 or ECDEC5A_RS19065 | -
geranial:NAD+ oxidoreductase | Water + Nicotinamide adenine dinucleotide + trans-Citral <-> Geranic acid + 2 proton + Nicotinamide adenine dinucleotide - reduced | cytosol | - | ECDEC5A_RS05630 or WP_000799956.1 | -
3-hydroxy-5-methylhex-4-enoyl-CoA:NAD+ oxidoreductase | 3-Hydroxy-5-methylhex-4-enoyl-CoA + Nicotinamide adenine dinucleotide <-> 5-Methyl-3-oxo-4-hexenoyl-CoA + proton + Nicotinamide adenine dinucleotide - reduced | cytosol | - | ECDEC5A_RS11090 or ECDEC5A_RS03575 | -
3-hydroxy-3-(4-methylpent-3-en-1-yl)glutaryl-CoA acetate-lyase | 3-Hydroxy-3-(4-methylpent-3-en-1-yl)glutaryl-CoA <-> 7-Methyl-3-oxo-6-octenoyl-CoA + Acetate | cytosol | - | WP_000224714.1 or ECDEC5A_RS06525 | -